Path2Models BMID000000141968: Glycolysis / Gluconeogenesis
Organism: Rahnella aquatilis HX2
45 reactions and 60 genes.
The model assigns no subsystems; reactions are grouped by the KEGG pathway of their KEGG reaction, so a group may be only a fragment of its pathway. Arrows are two-way because the pipeline did not curate directions.

- D-fructofuranose 1,6-bisphosphate(4-) ⇌ D-glyceraldehyde 3-phosphate + glycerone phosphate in the intracellular. D-fructose-1,6-bisphosphate D-glyceraldehyde-3-phosphate-lyase (glycerone-phosphate-forming) (EC 4.1.2.13), encoded by Q7S_17730 or Q7S_22946.
- H(+) + NADH(2-) + 3-phosphonato-D-glyceroyl phosphate(4-) ⇌ D-glyceraldehyde 3-phosphate + NAD(+) + phosphate in the intracellular. D-glyceraldehyde-3-phosphate:NAD+ oxidoreductase (phosphorylating) (EC 1.2.1.12, 1.2.1.13, 1.2.1.59), encoded by Q7S_10390 or Q7S_11110.
- glycerone phosphate ⇌ D-glyceraldehyde 3-phosphate in the intracellular. D-glyceraldehyde-3-phosphate aldose-ketose-isomerase (EC 5.3.1.1), encoded by Q7S_21960.
- H(+) + 3-phosphonato-D-glyceroyl phosphate(4-) + NADPH ⇌ NADP(+) + D-glyceraldehyde 3-phosphate + phosphate in the intracellular. D-glyceraldehyde-3-phosphate:NADP+ oxidoreductase (phosphorylating) (EC 1.2.1.13, 1.2.1.59), encoded by Q7S_10390 or Q7S_11110.
- H(+) + NADPH + acetaldehyde ⇌ ethanol + NADP(+) in the intracellular. Ethanol:NADP+ oxidoreductase (EC 1.1.1.1, 1.1.1.184, 1.1.1.191, 1.1.1.2, 1.1.1.21, 1.1.1.215, 1.1.1.263, 1.1.1.265, 1.1.1.283, 1.1.1.71, 1.1.1.72, 1.1.1.79, 1.1.1.91), encoded by Q7S_06810 or Q7S_13160 or Q7S_14445 or Q7S_25071.
- H(+) + NADH(2-) + acetaldehyde ⇌ ethanol + NAD(+) in the intracellular. ethanol:NAD+ oxidoreductase (EC 1.1.1.1, 1.1.1.6, 1.1.1.71, 1.1.1.78), encoded by Q7S_06810 or Q7S_13160 or Q7S_14445 or Q7S_25071.
- 2 H(+) + 2 ferrocytochrome c + acetaldehyde ⇌ 2 ferricytochrome c + ethanol in the intracellular. ethanol:cytochrome c oxidoreductase (EC 1.1.2.8), encoded by Q7S_06810 or Q7S_13160 or Q7S_14445 or Q7S_25071.
- 2 H(+) + 2 a reduced cytochrome cL + acetaldehyde ⇌ ethanol + 2 Cytochrome cL in the intracellular. ethanol:cytochrome c oxidoreductase (EC 1.1.2.7), encoded by Q7S_06810 or Q7S_13160 or Q7S_14445 or Q7S_25071.
- H(+) + NADH(2-) + pyruvate ⇌ (S)-lactate + NAD(+) in the intracellular. (S)-Lactate:NAD+ oxidoreductase (EC 1.1.1.27), encoded by Q7S_16365 or Q7S_24816.
- H(+) + NADH(2-) + Enzyme N6-(lipoyl)lysine ⇌ dihydrolipoylprotein + NAD(+) in the intracellular. enzyme N6-(dihydrolipoyl)lysine:NAD+ oxidoreductase (EC 1.8.1.4), encoded by Q7S_18855 or Q7S_15880 or Q7S_15885 or Q7S_18865 or Q7S_18870.
- dihydrolipoylprotein + acetyl-CoA(4-) ⇌ CoA + [Dihydrolipoyllysine-residue acetyltransferase] S-acetyldihydrolipoyllysine in the intracellular. acetyl-CoA:enzyme N6-(dihydrolipoyl)lysine S-acetyltransferase (EC 2.3.1.12), encoded by Q7S_18865 or Q7S_18855 or Q7S_18870.
- H(+) + [Dihydrolipoyllysine-residue acetyltransferase] S-acetyldihydrolipoyllysine + Thiamine diphosphate ⇌ 2-Hydroxyethyl-ThPP + Enzyme N6-(lipoyl)lysine in the intracellular. R03270 (EC 1.2.4.1), encoded by Q7S_18870 or Q7S_18855 or Q7S_18865.
- H(+) + H(+) + pyruvate + Thiamine diphosphate ⇌ CO(2) + 2-Hydroxyethyl-ThPP in the intracellular. pyruvate:thiamin diphosphate acetaldehydetransferase (decarboxylating) (EC 1.2.4.1, 2.2.1.6, 4.1.1.1), encoded by Q7S_18870 or Q7S_19055 or Q7S_19060 or Q7S_19640 or Q7S_21725 or Q7S_21730 or Q7S_18855 or Q7S_18865.
- CO(2) + ADP + phosphoenolpyruvate ⇌ ATP + oxaloacetate in the intracellular. ATP:oxaloacetate carboxy-lyase (transphosphorylating;phosphoenolpyruvate-forming) (EC 4.1.1.49), encoded by Q7S_01275 or Q7S_21855.
- H(+) + oxaloacetate + GTP ⇌ CO(2) + GDP(2-) + phosphoenolpyruvate in the intracellular. GTP:oxaloacetate carboxy-lyase (adding GTP;phosphoenolpyruvate-forming) (EC 4.1.1.32), encoded by Q7S_01275 or Q7S_21855.
- H(+) + CO(2) + reduced ferredoxin + acetyl-CoA(4-) ⇌ CoA + oxidized ferredoxin + pyruvate in the intracellular. pyruvate:ferredoxin 2-oxidoreductase (CoA-acetylating) (EC 1.2.7.-, 1.2.7.1), encoded by Q7S_07260 or Q7S_12905 or Q7S_18855 or Q7S_18865 or Q7S_18870 or Q7S_21195 or Q7S_10545 or Q7S_25911.
- pyruvate + ATP ⇌ H(+) + ADP + phosphoenolpyruvate in the intracellular. ATP:pyruvate 2-O-phosphotransferase (EC 2.7.1.40), encoded by Q7S_10140 or Q7S_13900 or Q7S_04965 or Q7S_13970.
- H2O + phosphoenolpyruvate ⇌ 2-phospho-D-glycerate in the intracellular. 2-phospho-D-glycerate hydro-lyase (phosphoenolpyruvate-forming) (EC 4.2.1.11), encoded by Q7S_03045.
- 3-phospho-D-glycerate ⇌ 2-phospho-D-glycerate in the intracellular. 2-Phospho-D-glycerate 2,3-phosphomutase (EC 5.4.2.1, 5.4.2.4), encoded by Q7S_15755 or Q7S_19370 or Q7S_22020.
- H(+) + CO(2) + phosphoenolpyruvate + IDP ⇌ ITP(3-) + oxaloacetate in the intracellular. ITP:oxaloacetate carboxy-lyase (adding ITP; phosphoenolpyruvate-forming) (EC 4.1.1.32, 4.1.1.49), encoded by Q7S_01275 or Q7S_21855.
- H(+) + D-fructofuranose 1,6-bisphosphate(4-) + ADP ⇌ ATP + beta-D-fructofuranose 6-phosphate(2-) in the intracellular. ATP:D-fructose-6-phosphate 1-phosphotransferase (EC 2.7.1.11), encoded by Q7S_03610 or Q7S_21970 or Q7S_02290 or Q7S_21935.
- H2O + D-fructofuranose 1,6-bisphosphate(4-) ⇌ beta-D-fructofuranose 6-phosphate(2-) + phosphate in the intracellular. D-Fructose-1,6-bisphosphate 1-phosphohydrolase (EC 3.1.3.11), encoded by Q7S_02290 or Q7S_21935 or Q7S_03610 or Q7S_21970.
- beta-D-fructofuranose 6-phosphate(2-) ⇌ alpha-D-glucose 6-phosphate(2-) in the intracellular. alpha-D-Glucose 6-phosphate ketol-isomerase (EC 5.3.1.9), encoded by Q7S_20835.
- 2 H(+) + alpha-D-glucose 6-phosphate(2-) + Protein histidine ⇌ D-glucopyranose + Protein N(pi)-phospho-L-histidine in the intracellular. Protein-N(pai)-phosphohistidine:sugar N(pai)-phosphotransferase (EC 2.7.1.69), encoded by Q7S_03060 or Q7S_03795 or Q7S_05295 or Q7S_11070 or Q7S_14870.
- 2 H(+) + arbutin 6-phosphate + Protein histidine ⇌ hydroquinone O-beta-D-glucopyranoside + Protein N(pi)-phospho-L-histidine in the intracellular. Protein-N(pai)-phosphohistidine:sugar N(pai)-phosphotransferase (EC 2.7.1.69), encoded by Q7S_05295 or Q7S_12130.
- 2 H(+) + salicin-6-phosphate + Protein histidine ⇌ salicin + Protein N(pi)-phospho-L-histidine in the intracellular. Protein-N(pai)-phosphohistidine:sugar N(pai)-phosphotransferase (EC 2.7.1.69), encoded by Q7S_05295 or Q7S_12130.
- alpha-D-glucose 6-phosphate(2-) ⇌ alpha-D-glucose 1-phosphate(2-) in the intracellular. alpha-D-Glucose 1-phosphate 1,6-phosphomutase (EC 5.4.2.10, 5.4.2.2, 5.4.2.5, 5.4.2.6, 5.4.2.8), encoded by Q7S_16005.
- H2O + alpha-D-glucose 1-phosphate(2-) ⇌ phosphate + alpha-D-glucose in the intracellular. alpha-D-glucose-1-phosphate phosphohydrolase (EC 3.1.3.10), encoded by Q7S_17215.
- beta-D-glucose ⇌ alpha-D-glucose in the intracellular. D-glucose 1-epimerase (EC 5.1.3.3), encoded by Q7S_15745.
- H(+) + alpha-D-glucose 6-phosphate(2-) + ADP ⇌ ATP + alpha-D-glucose in the intracellular. ATP:alpha-D-glucose 6-phosphotransferase (EC 2.7.1.1, 2.7.1.2), encoded by Q7S_05435.
- H2O + alpha-D-glucose 6-phosphate(2-) ⇌ phosphate + alpha-D-glucose in the intracellular. alpha-D-Glucose 6-phosphate phosphohydrolase (EC 3.1.3.9), encoded by Q7S_05435.
- an oligophosphate + alpha-D-glucose ⇌ an oligophosphate + alpha-D-glucose 6-phosphate(2-) in the intracellular. Polyphosphate:D-glucose 6-phosphotransferase (EC 2.7.1.63), encoded by Q7S_05435.
- beta-D-glucose + an oligophosphate ⇌ an oligophosphate + beta-D-glucose 6-phosphate(2-) in the intracellular. Polyphosphate:D-glucose 6-phosphotransferase (EC 2.7.1.63), encoded by Q7S_05435.
- beta-D-fructofuranose 6-phosphate(2-) ⇌ beta-D-glucose 6-phosphate(2-) in the intracellular. D-glucose-6-phosphate aldose-ketose-isomerase (EC 5.3.1.9), encoded by Q7S_20835.
- H(+) + beta-D-glucose 6-phosphate(2-) + ADP ⇌ beta-D-glucose + ATP in the intracellular. ATP:beta-D-glucose 6-phosphotransferase (EC 2.7.1.1, 2.7.1.2), encoded by Q7S_05435.
- H(+) + AMP + beta-D-glucose 6-phosphate(2-) ⇌ beta-D-glucose + ADP in the intracellular. ADP:D-glucose 6-phosphotransferase (EC 2.7.1.147), encoded by Q7S_05435.
- alpha-D-glucose 6-phosphate(2-) ⇌ beta-D-glucose 6-phosphate(2-) in the intracellular. alpha-D-Glucose 6-phosphate ketol-isomerase (EC 5.1.3.15, 5.3.1.9), encoded by Q7S_20835 or Q7S_10385.
- H2O + arbutin 6-phosphate ⇌ hydroquinone + beta-D-glucose 6-phosphate(2-) in the intracellular. Arbutin 6-phosphate glucohydrolase (EC 3.2.1.86), encoded by Q7S_00970 or Q7S_08405 or Q7S_12125 or Q7S_19760 or Q7S_23766 or Q7S_24976.
- H2O + salicin-6-phosphate ⇌ salicyl alcohol + beta-D-glucose 6-phosphate(2-) in the intracellular. Salicin 6-phosphate glucohydrolase (EC 3.2.1.86), encoded by Q7S_00970 or Q7S_08405 or Q7S_12125 or Q7S_19760 or Q7S_23766 or Q7S_24976.
- H(+) + AMP + alpha-D-glucose 6-phosphate(2-) ⇌ ADP + alpha-D-glucose in the intracellular. ADP:D-glucose 6-phosphotransferase (EC 2.7.1.147), encoded by Q7S_05435.
- alpha-D-glucose 1,6-bisphosphate(4-) + alpha-D-glucose ⇌ 2 alpha-D-glucose 1-phosphate(2-) in the intracellular. D-Glucose-1-phosphate:D-glucose-1-phosphate 6-phosphotransferase (EC 2.7.1.41), encoded by Q7S_17215.
- H(+) + AMP + D-fructofuranose 1,6-bisphosphate(4-) ⇌ ADP + beta-D-fructofuranose 6-phosphate(2-) in the intracellular. ADP:D-fructose-6-phosphate 1-phosphotransferase (EC 2.7.1.146), encoded by Q7S_02290 or Q7S_03610 or Q7S_21935 or Q7S_21970.
- 3-phosphonato-D-glyceroyl phosphate(4-) + ADP ⇌ 3-phospho-D-glycerate + ATP in the intracellular. ATP:3-phospho-D-glycerate 1-phosphotransferase (EC 2.7.2.3), encoded by Q7S_17735.
- diphosphate(3-) + AMP + acetyl-CoA(4-) ⇌ CoA + acetate + ATP in the intracellular. Acetate:CoA ligase (AMP-forming) (EC 6.2.1.1), encoded by Q7S_01925.
- CoA + acetate + ATP ⇌ acetyl-CoA(4-) + ADP + phosphate in the intracellular. Acetate:CoA ligase (ADP-forming) (EC 6.2.1.13), encoded by Q7S_01925.

Genes: Q7S_17730, Q7S_22946, Q7S_06810, Q7S_13160, Q7S_14445, Q7S_25071, Q7S_18870, Q7S_19055, Q7S_19060, Q7S_19640, Q7S_21725, Q7S_21730, Q7S_18855, Q7S_18865, Q7S_16365, Q7S_24816, Q7S_10140, Q7S_13900, Q7S_04965, Q7S_13970, Q7S_03045, Q7S_15755, Q7S_19370, Q7S_22020, Q7S_10390, Q7S_11110, Q7S_21960, Q7S_03610, Q7S_21970, Q7S_02290, Q7S_21935, Q7S_03060, Q7S_03795, Q7S_05295, Q7S_11070, Q7S_14870, Q7S_20835, Q7S_16005, Q7S_05435, Q7S_10385, Q7S_15745, Q7S_17215, Q7S_15880, Q7S_15885, Q7S_17735, Q7S_12130, Q7S_00970, Q7S_08405, Q7S_12125, Q7S_19760, Q7S_23766, Q7S_24976, Q7S_01275, Q7S_21855, Q7S_01925, Q7S_07260, Q7S_12905, Q7S_21195, Q7S_10545, Q7S_25911